568813.3 (emmamglass/Bacterial_Pathogens_GENRE_Database): Fructose and mannose metabolism
Organism: Streptococcus suis SC84
11 reactions and 20 genes.
The model file names no subsystems; reactions are grouped by the subsystem or pathway that their identifiers have in BiGG, VMH, KEGG or MetaCyc, so a group may be only a fragment of its pathway.
The model names genes by KEGG entries, such as sde:Sde_0612. These are probably homologs, not this organism's own genes.

1. D-Allose-6-Phosphate Aldose-Ketose-Isomerase, EC 5.3.1.-
   D-Allose 6-phosphate <-> Allulose 6-phosphate  (cytosol)
   Genes: sde:Sde_0612

2. Protein-N(pai)-phosphohistidine:sugar N(pai)-phosphotransferase, EC 2.7.1.69
   beta-D-Mannose + Protein N-pros-phosphohistidine <-> D-mannose-6-phosphate + Protein histidine  (cytosol)
   Genes: lpq:AF91_15385 or ssb:SSUBM407_0393 or ssb:SSUBM407_1657 or sst:SSUST3_0476 or lalw:BTM29_03550 or ssu:SSU05_1779 or lzh:D1B17_12095 or ssb:SSUBM407_0392 or ssb:SSUBM407_0391 or ssb:SSUBM407_1659

3. D-mannose-6-phosphate aldose-ketose-isomerase, EC 5.3.1.8
   D-mannose-6-phosphate <-> 6-O-phosphonato-beta-D-fructofuranose  (cytosol)
   Genes: ssb:SSUBM407_1497

4. ATP:D-fructose 6-phosphotransferase, EC 2.7.1.1, 2.7.1.4
   ATP + D-Fructose <-> ADP + H+ + 6-O-phosphonato-beta-D-fructofuranose  (cytosol)
   Genes: ssi:SSU1617

5. D-Mannose 6-phosphate 1,6-phosphomutase, EC 5.4.2.8
   D-Mannose1-phosphate <-> D-mannose-6-phosphate  (cytosol)
   Genes: efq:DR75_2627

6. Protein-N(pai)-phosphohistidine:sugar N(pai)-phosphotransferase, EC 2.7.1.69
   D-Mannitol + Protein N-pros-phosphohistidine <-> 1-O-phosphonato-D-mannitol + Protein histidine  (cytosol)
   Genes: dat:HRM2_08670

7. Protein-N(pai)-phosphohistidine:sugar N(pai)-phosphotransferase, EC 2.7.1.69
   D-Fructose + Protein N-pros-phosphohistidine <-> D-fructose-1-phosphate + Protein histidine  (cytosol)
   Genes: ssb:SSUBM407_1067

8. D-Fructose 1-phosphate D-glyceraldehyde-3-phosphate-lyase, EC 4.1.2.13
   D-fructose-1-phosphate <-> D-Glyceraldehyde + Glycerone-phosphate  (cytosol)
   Genes: ssb:SSUBM407_0302

9. ATP:D-glyceraldehyde 3-phosphotransferase, EC 2.7.1.28
   ATP + D-Glyceraldehyde <-> ADP + H+ + Glyceraldehyde3-phosphate  (cytosol)
   Genes: llc:LACR_0250

10. Fructose-1-Phosphate Kinase, EC 2.7.1.56
   ATP + D-fructose-1-phosphate <-> ADP + H+ + D-fructose-1,6-bisphosphate  (cytosol)
   Genes: ssb:SSUBM407_1068

11. Mannose-1-Phosphate Guanylyltransferase, EC 2.7.7.13
   D-Mannose1-phosphate + GTP -> PPi + GDP-mannose  (cytosol)
   Genes: ful:C4N20_04100